Cardiolipin Biosynthesis CL(13:0/16:0/i-17:0/i-21:0) (SMP0195172)

Organism: Homo sapiens
Category: Metabolite Pathway / Metabolic

Reactions among these elements:
1. Dihydroxyacetone phosphate + NADH => Glycerol 3-phosphate + NAD; catalyst: Glycerol-3-phosphate dehydrogenase [NAD(+)], cytoplasmic (GPD1)

Proteins:
Glycerol-3-phosphate dehydrogenase [NAD(+)], cytoplasmic (GPD1, P21695); 1-Acyl-sn-glycerol-3-phosphate acyltransferase epsilon (AGPAT5, Q9NUQ2); Phosphatidate cytidylyltransferase 2 (CDS2, O95674); CDP-diacylglycerol--glycerol-3-phosphate 3-phosphatidyltransferase, mitochondrial (PGS1, Q32NB8); Phosphatidylglycerophosphatase and protein-tyrosine phosphatase 1 (PTPMT1, Q8WUK0); Cardiolipin synthase (CRLS1, Q9UJA2); Glycerol-3-phosphate acyltransferase

Genes in the diagram:
GPAM

Metabolites:
CDP-DG(i-17:0/i-21:0); Coenzyme A; Cytidine monophosphate; Cytidine triphosphate; Dihydroxyacetone phosphate; Glycerol 3-phosphate; Hydrogen Ion; NAD; NADH; PG(16:0/16:0); Phosphate; Pyrophosphate; Tridecanoyl-CoA; Water

Description:
Cardiolipin (CL) is an important component of the inner mitochondrial membrane where it constitutes about 20% of the total lipid composition. It is essential for the optimal function of numerous enzymes that are involved in mitochondrial energy metabolism (Wikipedia). Cardiolipin biosynthesis occurs mainly in the mitochondria, but there also exists an alternative synthesis route for CDP-diacylglycerol that takes place in the endoplasmic reticulum. This second route may supplement this pathway. All membrane-localized enzymes are coloured dark green in the image. First, dihydroxyacetone phosphate (or glycerone phosphate) from glycolysis is used by the cytosolic enzyme glycerol-3-phosphate dehydrogenase [NAD(+)] to synthesize sn-glycerol 3-phosphate. Second, the mitochondrial outer membrane enzyme glycerol-3-phosphate acyltransferase esterifies an acyl-group to the sn-1 position of sn-glycerol 3-phosphate to form 1-acyl-sn-glycerol 3-phosphate (lysophosphatidic acid or LPA). Third, the enzyme 1-acyl-sn-glycerol-3-phosphate acyltransferase converts LPA into phosphatidic acid (PA or 1,2-diacyl-sn-glycerol 3-phosphate) by esterifying an acyl-group to the sn-2 position of the glycerol backbone. PA is then transferred to the inner mitochondrial membrane to continue cardiolipin synthesis. Fourth, magnesium-dependent phosphatidate cytidylyltransferase catalyzes the conversion of PA into CDP-diacylglycerol. Fifth, CDP-diacylglycerol--glycerol-3-phosphate 3-phosphatidyltransferase synthesizes phosphatidylglycerophosphate (PGP). Sixth, phosphatidylglycerophosphatase and protein-tyrosine phosphatase dephosphorylates PGP to form phosphatidylglycerol (PG). Last, cardiolipin synthase catalyzes the synthesis of cardiolipin by transferring a phosphatidyl group from a second CDP-diacylglycerol to PG. It requires a divalent metal cation cofactor.

References:
PMID 16678169, PMID 21173190, PMID 22409430, PMID 18238778, PMID 24549054, PMID 7772607, PMID 14702039, PMID 17974005